Folate Metabolism in Escherichia coli (genome 562.58133)
Subsystem of BiGGr 562_58133, a genome-scale metabolic model of Escherichia coli (genome 562.58133). It holds 7 reactions and 8 genes.
The model file names no subsystems; reactions are grouped by the subsystem or pathway that their identifiers have in BiGG, VMH, KEGG or MetaCyc, so a group may be only a fragment of its pathway.

1. Glycolaldehyde dehydrogenase (GCALDD), EC 1.2.1.21
   (Z)-1,2-ethenediol + H2O + NAD(1-) → glycolate + 2 hydron + NADH(2-)  (cytosol)
   Genes: ODIAKINP_02686

2. methenyltetrahydrofolate cyclohydrolase (MTHFC_1), EC 1.5.1.15, 3.5.4.9
   H2O + (6R)-5,10-methenyltetrahydrofolate ⇌ (6R)-10-formyltetrahydrofolate(2-) + hydron  (cytosol)
   Genes: ODIAKINP_03646

3. formyltetrahydrofolate deformylase (FTHFD), EC 3.5.1.10
   (6R)-10-formyltetrahydrofolate(2-) + H2O → formate + hydron + (6S)-5,6,7,8-tetrahydrofolate(2-)  (cytosol)
   Genes: ODIAKINP_02893

4. formate-tetrahydrofolate ligase (FTHFLi), EC 6.3.4.3
   ATP(4-) + formate + (6S)-5,6,7,8-tetrahydrofolate(2-) → (6R)-10-formyltetrahydrofolate(2-) + ADP(3-) + phosphate  (cytosol)

5. Glycine Cleavage System (GLYCL), EC 1.4.4.2, 1.8.1.4, 2.1.2.10
   glycine + NAD(1-) + (6S)-5,6,7,8-tetrahydrofolate(2-) → CO2 + (6R)-5,10-methylenetetrahydrofolate(2-) + NADH(2-) + ammonium  (cytosol)
   Genes: ODIAKINP_00999 and ODIAKINP_01000 and ODIAKINP_04035 and ODIAKINP_00998

6. methylenetetrahydrofolate dehydrogenase (NADP) (MTHFD), EC 1.5.1.5
   (6R)-5,10-methylenetetrahydrofolate(2-) + NADP(3-) ⇌ (6R)-5,10-methenyltetrahydrofolate + NADPH(4-)  (cytosol)
   Genes: ODIAKINP_03646

7. Aminomethyltransferase (THFAT), EC 2.1.2.10
   H2O + (6R)-5,10-methenyltetrahydrofolate → (6S)-5-formyltetrahydrofolate(2-) + hydron  (cytosol)
   Genes: ODIAKINP_01362